Transport in an organism or community that the file does not name (part 2 of 2)
Subsystem of iAL1006_M (Fxe/biomodels), a genome-scale metabolic model of an organism or community that the file does not name. It holds 302 reactions and 95 genes.
The model file names no subsystems; reactions are grouped by the subsystem or pathway that their identifiers have in BiGG, VMH, KEGG or MetaCyc, so a group may be only a fragment of its pathway.

140. mannitol permease (r1389)
   D-mannitol [extracellular] <=> D-mannitol [cytosol]

141. mannan permease (r1388)
   mannans [extracellular] <=> mannans [cytosol]

142. L-ribulose permease (r1378)
   L-ribulose [extracellular] => L-ribulose [cytosol]

143. L-serine permease (r1379)
   L-serine [extracellular] <=> L-serine [cytosol]
   Genes: Pc21g04450 or Pc13g03760 or Pc13g03760 or Pc12g14370 or Pc22g02240

144. serine mitochondrial permease (r1236)
   L-serine [cytosol] <=> L-serine [mitochondria]

145. 2-oxobutanoate mitochondrial permease (r1169)
   2-oxobutanoate [cytosol] <=> 2-oxobutanoate [mitochondria]

146. 2-isopropylmalate mitochondrial permease (r1168)
   2-isopropylmalate [cytosol] <=> 2-isopropylmalate [mitochondria]

147. 2-dehydropantoate mitochondrial permease (r1167)
   2-dehydropantoate [cytosol] <=> 2-dehydropantoate [mitochondria]

148. 2-acetolactate mitochondrial permease (r1166)
   2-acetolactate [cytosol] <=> 2-acetolactate [mitochondria]

149. glycine permease (r1345)
   glycine [cytosol] <=> glycine [extracellular]
   Genes: Pc21g04450 or Pc13g03760 or Pc13g03760 or Pc12g14370 or Pc22g02240

150. glycerol permease (r1344)
   glycerol [extracellular] <=> glycerol [cytosol]

151. glutathione permease (r1343)
   glutathione [cytosol] <=> glutathione [extracellular]

152. octadecadienoate plasma membrane diffusion (r1442)
   octadecadienoate [cytosol] <=> octadecadienoate [extracellular]

153. octadecatrienoate plasma membrane diffusion (r1443)
   octadecatrienoate [cytosol] <=> octadecatrienoate [extracellular]

154. ACV diffusion (r1452)
   N-[L-5-amino-5-carboxypentanoyl]-L-cysteinyl-D-valine [cytosol] <=> N-[L-5-amino-5-carboxypentanoyl]-L-cysteinyl-D-valine [extracellular]

155. 5,10-methylenetetrahydrofolate mitochondrial permease (r1174)
   5,10-methylenetetrahydrofolate [cytosol] <=> 5,10-methylenetetrahydrofolate [mitochondria]

156. 5-aminolevulinate mitochondrial permease (r1175)
   5-aminolevulinate [cytosol] <=> 5-aminolevulinate [mitochondria]

157. 5-methyltetrahydrofolate mitochondrial permease (r1176)
   5-methyltetrahydrofolate [cytosol] <=> 5-methyltetrahydrofolate [mitochondria]

158. acetylcarnitine/carnitine mitochondrial shuttle (r1177)
   acetylcarnitine [cytosol] + carnitine [mitochondria] => acetylcarnitine [mitochondria] + carnitine [cytosol]
   Genes: Pc22g00520

159. 3-hydroxykynurenine mitochondrial permease (r1171)
   3-hydroxykynurenine [cytosol] <=> 3-hydroxykynurenine [mitochondria]

160. 4-methyl-2-oxopentanoate mitochondrial permease (r1172)
   4-methyl-2-oxopentanoate [cytosol] <=> 4-methyl-2-oxopentanoate [mitochondria]

161. 5,10-methenyltetrahydrofolate mitochondrial permease (r1173)
   5,10-methenyltetrahydrofolate [cytosol] <=> 5,10-methenyltetrahydrofolate [mitochondria]

162. butyrylcarnitine/carnitine mitochondrial shuttle (r1179)
   butyrylcarnitine [cytosol] + carnitine [mitochondria] => butyrylcarnitine [mitochondria] + carnitine [cytosol]
   Genes: Pc22g00520

163. cyanate permease (r1328)
   cyanate [extracellular] <=> cyanate [cytosol]

164. H2SO3 permease (r1350)
   sulfite [cytosol] <=> sulfite [extracellular]

165. hypoxanthine permease (r1352)
   hypoxanthine [extracellular] <=> hypoxanthine [cytosol]

166. L-2-aminoadipate permease (r1355)
   L-2-aminoadipate [cytosol] <=> L-2-aminoadipate [extracellular]

167. L-alanine permease (r1356)
   L-alanine [extracellular] <=> L-alanine [cytosol]
   Genes: Pc21g04450 or Pc13g03760 or Pc13g03760 or Pc12g14370 or Pc22g02240

168. L-alanine peroxisomal permease (r1273)
   L-alanine [cytosol] <=> L-alanine [peroxisome]

169. L-arabinose permease (r1357)
   L-arabinose [cytosol] <=> L-arabinose [extracellular]

170. L-arabitol permease (r1358)
   L-arabinitol [extracellular] <=> L-arabinitol [cytosol]

171. L-arginine permease (r1359)
   L-arginine [extracellular] <=> L-arginine [cytosol]
   Genes: Pc21g04450 or Pc13g03760 or Pc13g03760 or Pc12g14370 or Pc22g02240 or Pc16g03940 or Pc22g09290 or Pc12g05510

172. 2-oxy-but-3-enoate diffusion (r1451)
   2-oxy-but-3-enoate [cytosol] <=> 2-oxy-but-3-enoate [extracellular]

173. stearate plasma membrane diffusion (r1450)
   stearate [cytosol] <=> stearate [extracellular]

174. 4-hydroxyphenoxyacetate peroxisomal membrane diffusion (r1291)
   4-hydroxyphenoxyacetate [cytosol] <=> 4-hydroxyphenoxyacetate [peroxisome]

175. 2-hydroxyphenylacetate peroxisomal membrane diffusion (r1290)
   2-hydroxyphenylacetate [cytosol] <=> 2-hydroxyphenylacetate [peroxisome]

176. decanoate peroxisomal membrane diffusion (r1293)
   decanoate [cytosol] <=> decanoate [peroxisome]

177. CO2 peroxisomal membrane diffusion (r1292)
   CO2 [cytosol] <=> CO2 [peroxisome]

178. heptadecanoate peroxisomal membrane diffusion (r1295)
   heptadecanoate [cytosol] <=> heptadecanoate [peroxisome]

179. H2O peroxisomal membrane diffusion (r1294)
   H2O [cytosol] <=> H2O [peroxisome]

180. laurate peroxisomal membrane diffusion (r1297)
   laurate [cytosol] <=> laurate [peroxisome]

181. icosanoate peroxisomal membrane diffusion (r1296)
   icosanoate [cytosol] <=> icosanoate [peroxisome]

182. O2 peroxisomal membrane diffusion (r1299)
   O2 [cytosol] <=> O2 [peroxisome]

183. myristate peroxisomal membrane diffusion (r1298)
   myristate [cytosol] <=> myristate [peroxisome]

184. laurate plasma membrane diffusion (r1435)
   laurate [cytosol] <=> laurate [extracellular]

185. icosanoate plasma membrane diffusion (r1434)
   icosanoate [cytosol] <=> icosanoate [extracellular]

186. margarate plasma membrane diffusion (r1437)
   heptadecanoate [cytosol] <=> heptadecanoate [extracellular]

187. L-lactate plasma membrane diffusion (r1436)
   (S)-lactate [cytosol] <=> (S)-lactate [extracellular]

188. heptanoate plasma membrane diffusion (r1430)
   heptanoate [cytosol] <=> heptanoate [extracellular]

189. hexanoate plasma membrane diffusion (r1433)
   hexanoate [cytosol] <=> hexanoate [extracellular]

190. hexadecenoate plasma membrane diffusion (r1432)
   hexadecenoate [cytosol] <=> hexadecenoate [extracellular]

191. myristate plasma membrane diffusion (r1439)
   myristate [cytosol] <=> myristate [extracellular]

192. methanol plasma membrane diffusion (r1438)
   methanol [cytosol] <=> methanol [extracellular]

193. L-leucine permease (r1372)
   L-leucine [cytosol] <=> L-leucine [extracellular]
   Genes: Pc21g04450 or Pc13g03760 or Pc13g03760 or Pc12g14370 or Pc22g02240

194. L-lysine permease (r1373)
   L-lysine [cytosol] <=> L-lysine [extracellular]
   Genes: Pc21g04450 or Pc13g03760 or Pc13g03760 or Pc12g14370 or Pc22g02240 or Pc14g00150

195. L-iditol permease (r1370)
   L-iditol [extracellular] <=> L-iditol [cytosol]

196. L-isoleucine permease (r1371)
   L-isoleucine [cytosol] <=> L-isoleucine [extracellular]
   Genes: Pc21g04450 or Pc13g03760 or Pc13g03760 or Pc12g14370 or Pc22g02240

197. L-phenylalanine permease (r1376)
   L-phenylalanine [extracellular] <=> L-phenylalanine [cytosol]
   Genes: Pc21g04450 or Pc13g03760 or Pc13g03760 or Pc12g14370 or Pc22g02240

198. L-proline permease (r1377)
   L-proline [cytosol] <=> L-proline [extracellular]
   Genes: Pc21g04450 or Pc13g03760 or Pc13g03760 or Pc12g14370 or Pc22g02240

199. L-methionine permease (r1374)
   L-methionine [extracellular] <=> L-methionine [cytosol]
   Genes: Pc21g04450 or Pc13g03760 or Pc13g03760 or Pc12g14370 or Pc22g02240 or Pc18g03480

200. L-methionine mitochondrial permease (r1211)
   L-methionine [cytosol] <=> L-methionine [mitochondria]

201. L-ornithine permease (r1375)
   L-ornithine [cytosol] <=> L-ornithine [extracellular]

202. O-acetyl-L-homoserine mitochondrial permease (r1221)
   O-acetyl-L-homoserine [cytosol] <=> O-acetyl-L-homoserine [mitochondria]

203. palmitoylcarnitine/carnitine mitochondrial shuttle (r1227)
   palmitoylcarnitine [cytosol] + carnitine [mitochondria] => palmitoylcarnitine [mitochondria] + carnitine [cytosol]
   Genes: Pc22g00520

204. pentadecanoyl-CoA peroxisomal permease (r1282)
   pentadecanoyl-CoA [cytosol] <=> pentadecanoyl-CoA [peroxisome]
   Genes: Pc16g09390 or Pc13g11640

205. phenoxymethylpenicillin peroxisomal permease (r1283)
   phenoxymethylpenicillin [peroxisome] <=> phenoxymethylpenicillin [cytosol]

206. phenoxymethylpenicillin permease (r1399)
   phenoxymethylpenicillin [extracellular] <=> phenoxymethylpenicillin [cytosol]

207. palmitoyl-CoA peroxisomal permease (r1280)
   palmitoyl-CoA [cytosol] <=> palmitoyl-CoA [peroxisome]
   Genes: Pc16g09390 or Pc13g11640

208. penicillin G peroxisomal permease (r1281)
   benzylpenicillin [peroxisome] <=> benzylpenicillin [cytosol]

209. penicillin G permease (r1398)
   benzylpenicillin [extracellular] <=> benzylpenicillin [cytosol]

210. tridecanoyl-CoA peroxisomal permease (r1287)
   tridecanoyl-CoA [cytosol] <=> tridecanoyl-CoA [peroxisome]
   Genes: Pc16g09390 or Pc13g11640

211. stearoyl-CoA peroxisomal permease (r1285)
   stearoyl-CoA [cytosol] <=> stearoyl-CoA [peroxisome]
   Genes: Pc16g09390 or Pc13g11640

212. urea peroxosomal permease (r1288)
   urea [cytosol] <=> urea [peroxisome]
   Genes: Pc16g09650 or Pc22g01110

213. xanthine peroxisomal permease (r1289)
   xanthine [cytosol] <=> xanthine [peroxisome]

214. ethanol plasma membrane diffusion (r1426)
   ethanol [cytosol] <=> ethanol [extracellular]

215. formate plasma membrane diffusion (r1427)
   formate [cytosol] <=> formate [extracellular]

216. CO2 plasma membrane diffusion (r1424)
   CO2 [cytosol] <=> CO2 [extracellular]

217. decanoate plasma membrane diffusion (r1425)
   decanoate [cytosol] <=> decanoate [extracellular]

218. artificial protein permease (r1422)
   artificial protein [cytosol] <=> artificial protein [extracellular]

219. butyrate  plasma membrane diffusion (r1423)
   butyrate [cytosol] <=> butyrate [extracellular]

220. 4-hydroxyphenoxyacetate  plasma membrane diffusion (r1420)
   4-hydroxyphenoxyacetate [cytosol] <=> 4-hydroxyphenoxyacetate [extracellular]

221. acetate plasma membrane diffusion (r1421)
   acetate [cytosol] <=> acetate [extracellular]

222. H2O plasma membrane diffusion (r1428)
   H2O [cytosol] <=> H2O [extracellular]

223. heptadecenoate plasma membrane diffusion (r1429)
   heptadecenoate [cytosol] <=> heptadecenoate [extracellular]

224. dihydroorotate dehydrogenase (r0450)
   (S)-dihydroorotate [cytosol] + ubiquinone [mitochondria] => orotate [cytosol] + ubiquinol [mitochondria]
   Genes: Pc22g21410

225. orotate mitochondrial permease (r1225)
   orotate [cytosol] <=> orotate [mitochondria]

226. L-tyrosine permease (r1383)
   L-tyrosine [extracellular] <=> L-tyrosine [cytosol]
   Genes: Pc21g04450 or Pc13g03760 or Pc13g03760 or Pc12g14370 or Pc22g02240

227. L-tyrosine mitochondrial permease (r1215)
   L-tyrosine [cytosol] <=> L-tyrosine [mitochondria]

228. L-sorbose permease (r1380)
   L-sorbose [cytosol] <=> L-sorbose [extracellular]

229. maltotriose permease (r1387)
   maltotriose [extracellular] <=> maltotriose [cytosol]

230. maltose permease (r1386)
   maltose [extracellular] <=> maltose [cytosol]
   Genes: Pc12g01810 or Pc12g07880 or Pc20g12640 or Pc22g07870 or Pc22g21260

231. L-valine permease (r1384)
   L-valine [cytosol] <=> L-valine [extracellular]
   Genes: Pc21g04450 or Pc13g03760 or Pc13g03760 or Pc12g14370 or Pc22g02240

232. 4-hydroxyphenoxymethylpenicillin peroxisomal permease (r1255)
   4-hydroxyphenoxymethylpenicillin [peroxisome] <=> 4-hydroxyphenoxymethylpenicillin [cytosol]

233. 4-hydroxyphenoxymethylpenicillin permease (r1310)
   4-hydroxyphenoxymethylpenicillin [cytosol] <=> 4-hydroxyphenoxymethylpenicillin [extracellular]

234. 2-hydroxybenzylpenicillin peroxisomal permease (r1254)
   2-hydroxybenzylpenicillin [peroxisome] <=> 2-hydroxybenzylpenicillin [cytosol]

235. 2-hydroxybenzylpenicillin permease (r1306)
   2-hydroxybenzylpenicillin [cytosol] <=> 2-hydroxybenzylpenicillin [extracellular]

236. 8-hydroxypenillic acid peroxisomal permease (r1257)
   8-hydroxypenillic acid [peroxisome] <=> 8-hydroxypenillic acid [cytosol]

237. 8-hydroxypenillic acid permease (r1313)
   8-hydroxypenillic acid [cytosol] <=> 8-hydroxypenillic acid [extracellular]

238. 6-aminopenicillanate peroxisomal permease (r1256)
   6-aminopenicillanate [peroxisome] <=> 6-aminopenicillanate [cytosol]

239. 6-aminopenicillanate permease (r1311)
   6-aminopenicillanate [cytosol] <=> 6-aminopenicillanate [extracellular]

240. O2 mitochondrial membrane diffusion (r1251)
   O2 [cytosol] <=> O2 [mitochondria]

241. NH3 mitochondrial membrane diffusion (r1250)
   NH3 [cytosol] <=> NH3 [mitochondria]

242. uridine permease (r1413)
   uridine [cytosol] <=> uridine [extracellular]
   Genes: Pc20g01900 or Pc13g12140

243. urea permease (r1412)
   urea [cytosol] <=> urea [extracellular]

244. uracil permease (r1411)
   uracil [cytosol] <=> uracil [extracellular]
   Genes: Pc20g01900 or Pc13g12140

245. trehalose permease (r1410)
   alpha,alpha-trehalose [cytosol] <=> alpha,alpha-trehalose [extracellular]
   Genes: Pc22g07870 or Pc22g21260

246. xylitol permease (r1417)
   xylitol [cytosol] <=> xylitol [extracellular]

247. xylans permease (r1416)
   xylans [extracellular] <=> xylans [cytosol]

248. xanthine permease (r1415)
   xanthine [cytosol] <=> xanthine [extracellular]

249. valerate permease (r1414)
   valerate [cytosol] <=> valerate [extracellular]

250. nitrite permease (r1419)
   nitrite [cytosol] <=> nitrite [extracellular]

251. sulfide permease (r1418)
   H2S [cytosol] <=> H2S [extracellular]

252. anthranilate permease (r1318)
   anthranilate [cytosol] <=> anthranilate [extracellular]

253. benzylpenicilloic acid permease (r1319)
   benzylpenicilloic acid [cytosol] <=> benzylpenicilloic acid [extracellular]

254. (R)-lactate peroxisomal permease (r1253)
   (R)-lactate [cytosol] <=> (R)-lactate [peroxisome]

255. (-)-ureidoglycolate peroxisomal permease (r1252)
   (-)-ureidoglycolate [cytosol] <=> (-)-ureidoglycolate [peroxisome]

256. allantoate peroxisomal permease (r1259)
   allantoate [cytosol] <=> allantoate [peroxisome]
   Genes: Pc22g24410

257. CO2 mitochondrial membrane diffusion (r1246)
   CO2 [cytosol] <=> CO2 [mitochondria]

258. ethanol mitochondrial membrane diffusion (r1247)
   ethanol [cytosol] <=> ethanol [mitochondria]

259. acetoacetate mitochondrial membrane diffusion (r1245)
   acetoacetate [cytosol] <=> acetoacetate [mitochondria]

260. undecanoylcarnitine/carnitine mitochondrial shuttle (r1242)
   undecanoylcarnitine [cytosol] + carnitine [mitochondria] => undecanoylcarnitine [mitochondria] + carnitine [cytosol]
   Genes: Pc22g00520

261. acetaldehyde mitochondrial membrane diffusion (r1243)
   acetaldehyde [cytosol] <=> acetaldehyde [mitochondria]

262. tetrahydrofolate mitochondrial permease (r1240)
   tetrahydrofolate [cytosol] <=> tetrahydrofolate [mitochondria]

263. tridecanoylcarnitine/carnitine mitochondrial shuttle (r1241)
   tridecanoylcarnitine [cytosol] + carnitine [mitochondria] => tridecanoylcarnitine [mitochondria] + carnitine [cytosol]
   Genes: Pc22g00520

264. H2O mitochondrial membrane diffusion (r1248)
   H2O [mitochondria] <=> H2O [cytosol]

265. H2S mitochondrial membrane diffusion (r1249)
   H2S [cytosol] <=> H2S [mitochondria]

266. nitrate permease (r1394)
   nitrate [extracellular] <=> nitrate [cytosol]
   Genes: Pc13g11470

267. octanoylpenicillin permease (r1395)
   octanoylpenicillin [extracellular] <=> octanoylpenicillin [cytosol]

268. octanoylpenicillin peroxisomal permease (r1279)
   octanoylpenicillin [peroxisome] <=> octanoylpenicillin [cytosol]

269. oxalate permease (r1396)
   oxalate [extracellular] <=> oxalate [cytosol]

270. oxaloacetate permease (r1397)
   oxaloacetate [extracellular] <=> oxaloacetate [cytosol]

271. oxaloacetate mitochondrial permease (r1226)
   oxaloacetate [cytosol] <=> oxaloacetate [mitochondria]
   Genes: Pc21g07550

272. melibiose permease (r1390)
   melibiose [extracellular] <=> melibiose [cytosol]

273. myo-inositol permease (r1391)
   myo-inositol [extracellular] <=> myo-inositol [cytosol]
   Genes: Pc13g01920 or Pc16g03650 or Pc20g00130

274. N-acetyl-D-glucosamine permease (r1392)
   N-acetyl-D-glucosamine [extracellular] <=> N-acetyl-D-glucosamine [cytosol]

275. nicotinamide permease (r1393)
   nicotinamide [extracellular] <=> nicotinamide [cytosol]

276. sulfate permease (r1408)
   sulfate [cytosol] <=> sulfate [extracellular]
   Genes: Pc16g10020 or Pc21g19360

277. sulfur permease (r1409)
   sulfur [cytosol] <=> sulfur [extracellular]

278. quinolinate permease (r1404)
   quinolinate [cytosol] <=> quinolinate [extracellular]

279. ribose permease (r1405)
   D-ribose [extracellular] <=> D-ribose [cytosol]

280. starch permease (r1406)
   starch [extracellular] <=> starch [cytosol]

281. phosphate permease (r1400)
   phosphate [extracellular] <=> phosphate [cytosol]

282. pimelate permease (r1401)
   pimelate [extracellular] <=> pimelate [cytosol]

283. propanoate permease (r1402)
   propionate [extracellular] <=> propionate [cytosol]

284. propionate mitochondrial permease (r1233)
   propionate [cytosol] <=> propionate [mitochondria]

285. pyruvate permease (r1403)
   pyruvate [extracellular] <=> pyruvate [cytosol]

286. pyruvate mitochondrial permease (r1235)
   pyruvate [cytosol] <=> pyruvate [mitochondria]

287. pyruvate peroxisomal permease (r1284)
   pyruvate [cytosol] <=> pyruvate [peroxisome]

288. L-2-aminoadipate peroxisomal permease (r1272)
   L-2-aminoadipate [cytosol] <=> L-2-aminoadipate [peroxisome]

289. isopenicillin N peroxisomal permease (r1271)
   isopenicillin N [peroxisome] <=> isopenicillin N [cytosol]

290. isopenicillin N permease (r1354)
   isopenicillin N [cytosol] <=> isopenicillin N [extracellular]

291. myristoyl-CoA peroxisomal permease (r1277)
   myristoyl-CoA [cytosol] <=> myristoyl-CoA [peroxisome]
   Genes: Pc16g09390 or Pc13g11640

292. L-lysine peroxisomal permease (r1275)
   L-lysine [cytosol] <=> L-lysine [peroxisome]

293. lauroyl-CoA peroxisomal permease (r1274)
   lauroyl-CoA [cytosol] <=> lauroyl-CoA [peroxisome]
   Genes: Pc16g09390 or Pc13g11640

294. octanoyl-CoA peroxisomal permease (r1278)
   octanoyl-CoA [cytosol] <=> octanoyl-CoA [peroxisome]
   Genes: Pc16g09390 or Pc13g11640

295. nonanoate plasma membrane diffusion (r1440)
   nonanoate [cytosol] <=> nonanoate [extracellular]

296. D-gluconate permease (r1334)
   D-gluconate [extracellular] <=> D-gluconate [cytosol]

297. D-glucosamine permease (r1335)
   D-glucosamine [extracellular] <=> D-glucosamine [cytosol]

298. octadecenoate plasma membrane diffusion (r1444)
   octadecenoate [cytosol] <=> octadecenoate [extracellular]

299. octanoate plasma membrane diffusion (r1445)
   octanoate [cytosol] <=> octanoate [extracellular]

300. ferrocytochrome-c:oxygen oxidoreductase (r0118)
   4 ferrocytochrome c [mitochondria] + 8 H(+) (energy metabolism) [mitochondria] + O2 [mitochondria] => 4 ferricytochrome c [mitochondria] + 2 H2O [mitochondria] + 8 H(+) (energy metabolism) [cytosol]

301. NADPH:ferricytochrome oxidoreductase (r0121)
   2 ferricytochrome c [mitochondria] + NADPH [cytosol] => 2 ferrocytochrome c [mitochondria] + NADP(+) [cytosol]
   Genes: Pc21g13280

302. ubiquinol:ferricytochrome-c oxidoreductase (r0127)
   2 ferricytochrome c [mitochondria] + 4 H(+) (energy metabolism) [mitochondria] + ubiquinol [mitochondria] => 2 ferrocytochrome c [mitochondria] + 4 H(+) (energy metabolism) [cytosol] + ubiquinone [mitochondria]
   Genes: Pc21g10160 and Pc12g05480 and Pc22g05840 and Pc22g17890 and Pc13g12390